A KEGG organism pathway
Organism: Bacillus subtilis subsp. natto BEST195 (Prokaryotes > Bacteria > Bacilli > Bacillus)
Projected from a reference pathway through KEGG orthologs, so not all of it need apply to this organism.

Reaction sequence 1
1) Sulfate <=> Adenylyl sulfate. ATP + Sulfate <=> Diphosphate + Adenylyl sulfate (R00529, EC 2.7.7.4). Catalysed by sulfate adenylyltransferase: sat (BSNT_08070).
2) Adenylyl sulfate => 3'-Phosphoadenylyl sulfate. ATP + Adenylyl sulfate <=> ADP + 3'-Phosphoadenylyl sulfate (R00509, EC 2.7.1.25). Catalysed by adenylylsulfate kinase: cysC (BSNT_08071).
3) 3'-Phosphoadenylyl sulfate => Sulfite. Thioredoxin + 3'-Phosphoadenylyl sulfate <=> Thioredoxin disulfide + Sulfite + Adenosine 3',5'-bisphosphate (R02021, EC 1.8.4.8). Catalysed by phosphoadenosine phosphosulfate reductase: cysH (BSNT_08068).
4) Sulfite <=> Hydrogen sulfide. Hydrogen sulfide + 3 NADP+ + 3 H2O <=> Sulfite + 3 NADPH + 3 H+ (R00858, EC 1.8.1.2). Catalysed by sulfite reductase (NADPH) flavoprotein alpha-component: yvgR (BSNT_09860); sulfite reductase (NADPH) hemoprotein beta-component: yvgQ (BSNT_09859).

Reaction sequence 2
1) L-Serine => O-Acetyl-L-serine. L-Serine + Acetyl-CoA <=> O-Acetyl-L-serine + CoA (R00586, EC 2.3.1.30). Catalysed by serine O-acetyltransferase: cysE (BSNT_06384).
2) O-Acetyl-L-serine + Hydrogen sulfide => L-Cysteine. O-Acetyl-L-serine + Hydrogen sulfide <=> L-Cysteine + Acetate (R00897, EC 2.5.1.47). Catalysed by cysteine synthase: cysK (BSNT_06346), ytkP (BSNT_09417).

Further reactions
  3'-Phosphoadenylyl sulfate => Adenylyl sulfate. 3'-Phosphoadenylyl sulfate + H2O <=> Adenylyl sulfate + Orthophosphate (R00508, EC 3.1.3.7). Catalysed by bifunctional oligoribonuclease and PAP phosphatase NrnA: ytqI (BSNT_09350).
  O-Succinyl-L-homoserine + Hydrogen sulfide => Succinate + L-Homocysteine. O-Succinyl-L-homoserine + Hydrogen sulfide <=> L-Homocysteine + Succinate (R01288, EC 2.5.1.48). Catalysed by cystathionine gamma-synthase: yjcI (BSNT_07633).
  L-Homocysteine => Hydrogen sulfide. L-Homocysteine + H2O <=> Hydrogen sulfide + Ammonia + 2-Oxobutanoate (R01283, EC 4.4.1.2). Catalysed by cystathionine gamma-lyase / homocysteine desulfhydrase: yrhB (BSNT_09119).
  L-Homoserine => O-Succinyl-L-homoserine. Succinyl-CoA + L-Homoserine <=> CoA + O-Succinyl-L-homoserine (R01777, EC 2.3.1.46). Catalysed by homoserine O-succinyltransferase/O-acetyltransferase: BSNT_08580.
  Alkanesulfonate => Sulfite. Alkanesulfonate + Reduced FMN + Oxygen <=> Aldehyde + FMN + Sulfite + H2O (R07210, EC 1.14.14.5). Catalysed by alkanesulfonate monooxygenase: ssuD (BSNT_07293).
  Methanesulfonic acid => Sulfite. Methanesulfonic acid + Reduced FMN + Oxygen <=> FMN + Sulfite + H2O + Formaldehyde (R10206, EC 1.14.14.34, 1.14.14.5). Catalysed by alkanesulfonate monooxygenase: ssuD.

Other genes on the map
  ssuA (BSNT_07291): aliphatic sulfonate ABC transporter, binding lipoprotein [K15553]
  ssuC (BSNT_07292): aliphatic sulfonate ABC transporter, permease [K15554]
  ssuB (BSNT_07290): aliphatic sulfonate ABC transporter, binding protein [K15555; EC 7.6.2.14]

This pathway is Sulfur metabolism - Bacillus subtilis subsp. natto BEST195.
KEGG pathway bso00920
Class: Metabolism > Energy metabolism

Modules complete in this genome
  Cysteine biosynthesis, serine => cysteine (M00021)
  Assimilatory sulfate reduction, sulfate => H2S (M00176)
